Selenocompound metabolism in Bacteroides caccae
Subsystem of 47678.1147 (emmamglass/PATHGENN), a genome-scale metabolic model of Bacteroides caccae. It holds 6 reactions and 24 genes.
The model file names no subsystems; reactions are grouped by the subsystem or pathway that their identifiers have in BiGG, VMH, KEGG or MetaCyc, so a group may be only a fragment of its pathway.
Gene identifiers with a prefix, such as tfa:BW733_11380, appear to be sequence matches in KEGG and can belong to other species.

1. Hydrogen selenide:NADP+ oxidoreductase (rxn32752_c), EC 1.8.1.-, 1.8.1.9
   Selenite + 3 NADPH + 4 H+ <=> Selenide + 3 H2O + 3 NADP  (cytosol)
   Genes: tfa:BW733_11380 or mkn:MKAN_27165 or mgro:FZ046_18450 or riv:Riv7116_3851 or tnr:Thena_0898 or rha:RHA1_ro08878 or mthn:4412656_02447 or mphl:MPHLCCUG_02876 or bcac:CGC64_07940 or goq:ACH46_10195

2. Selenide,Water Dikinase (rxn27531_c), EC 2.7.9.3
   H2O + ATP + Selenide <=> Selenophosphate + Phosphate + AMP + H+  (cytosol)
   Genes: bmed:GYM46_14115

3. methaneselenol:NADP+ oxidoreductase (rxn16213_c), EC 1.8.1.9
   Methylselenic acid + 2 NADPH + 3 H+ <=> Methaneselenol + 2 H2O + 2 NADP  (cytosol)
   Genes: tfa:BW733_11380 or mkn:MKAN_27165 or mgro:FZ046_18450 or riv:Riv7116_3851 or tnr:Thena_0898 or rha:RHA1_ro08878 or mthn:4412656_02447 or mphl:MPHLCCUG_02876 or bcac:CGC64_07940 or goq:ACH46_10195

4. ATP:selenate adenylyltransferase (rxn23129_c), EC 2.7.7.4
   Selenate + ATP <=> PPi + Adenylylselenate  (cytosol)
   Genes: aar:Acear_2132 or bcac:CGC64_10420 or fer:FNB15_04195 or aol:S58_11700 or bcac:CGC64_10425 or fte:Fluta_3921 or gxl:H845_1736 or swp:swp_1589

5. Selenocystathionine L-homocysteine-lyase (deaminating) (rxn03379_c), EC 4.4.1.8
   Selenocystathionine + H2O <=> NH3 + Pyruvate + Selenohomocysteine  (cytosol)
   Genes: bcac:CGC64_15285 or bcac:CGC64_07165

6. 5-methyltetrahydropteroyltri-L-glutamate:L-selenohomocysteine Se-methyltransferase (rxn16206_c), EC 2.1.1.13, 2.1.1.14
   5-Methyltetrahydropteroyltri-L-glutamate + Selenohomocysteine <=> Tetrahydropteroyltri-L-glutamate + Selenomethionine  (cytosol)
   Genes: parc:CI960_12965 or daa:AKL17_2636 or bcac:CGC64_09775

Genes: tfa:BW733_11380, mkn:MKAN_27165, mgro:FZ046_18450, riv:Riv7116_3851, tnr:Thena_0898, rha:RHA1_ro08878, mthn:4412656_02447, mphl:MPHLCCUG_02876, bcac:CGC64_07940, goq:ACH46_10195, aar:Acear_2132, bcac:CGC64_10420, fer:FNB15_04195, aol:S58_11700, bcac:CGC64_10425, fte:Fluta_3921, gxl:H845_1736, swp:swp_1589, bcac:CGC64_15285, bcac:CGC64_07165, bmed:GYM46_14115, parc:CI960_12965, daa:AKL17_2636, bcac:CGC64_09775